Cardiolipin Biosynthesis CL(a-13:0/a-13:0/18:2(9Z,11Z)/i-24:0) (SMP0043661, PW044565)

Organism: Homo sapiens
Category: Disease

Description
Cardiolipin (CL) is an important component of the inner mitochondrial membrane where it constitutes about 20% of the total lipid composition. It is essential for the optimal function of numerous enzymes that are involved in mitochondrial energy metabolism. (Wikipedia) Cardiolipin biosynthesis occurs mainly in the mitochondria, but there also exists an alternative synthesis route for CDP-diacylglycerol that takes place in the endoplasmic reticulum. This second route may supplement this pathway. All membrane-localized enzymes are coloured dark green in the image. First, dihydroxyacetone phosphate (or glycerone phosphate) from glycolysis is used by the cytosolic enzyme glycerol-3-phosphate dehydrogenase [NAD(+)] to synthesize sn-glycerol 3-phosphate. Second, the mitochondrial outer membrane enzyme glycerol-3-phosphate acyltransferase esterifies an acyl-group to the sn-1 position of sn-glycerol 3-phosphate to form 1-acyl-sn-glycerol 3-phosphate (lysophosphatidic acid or LPA). Third, the enzyme 1-acyl-sn-glycerol-3-phosphate acyltransferase converts LPA into phosphatidic acid (PA or 1,2-diacyl-sn-glycerol 3-phosphate) by esterifying an acyl-group to the sn-2 position of the glycerol backbone. PA is then transferred to the inner mitochondrial membrane to continue cardiolipin synthesis. Fourth, magnesium-dependent phosphatidate cytidylyltransferase catalyzes the conversion of PA into CDP-diacylglycerol. Fifth, CDP-diacylglycerol--glycerol-3-phosphate 3-phosphatidyltransferase synthesizes phosphatidylglycerophosphate (PGP). Sixth, phosphatidylglycerophosphatase and protein-tyrosine phosphatase dephosphorylates PGP to form phosphatidylglycerol (PG). Last, cardiolipin synthase catalyzes the synthesis of cardiolipin by transferring a phosphatidyl group from a second CDP-diacylglycerol to PG. It requires a divalent metal cation cofactor. Newly synthesized cardiolipins undergo remodeling, a process carried out by the enzyme tafazzin. A mutated tafazzin gene disrupts this post-synthetic remodeling and causes Barth syndrome (BTHS), an X-linked human disease (PMID: 16973164). BTHS patients seem to lack acyl specificity and consequently, many potential cardiolipin species can exist (PMID: 16226238).

Steps
1. NADH + Dihydroxyacetone phosphate + Hydrogen Ion => NAD + Glycerol 3-phosphate; catalysed by Glycerol-3-phosphate dehydrogenase [NAD(+)], cytoplasmic (GPD1)
2. Anteisotridecanoyl-CoA + Glycerol 3-phosphate => Coenzyme A + LPA(a-13:0/0:0); catalysed by Glycerol-3-phosphate acyltransferase 1, mitochondrial (GPAM)
3. Anteisotridecanoyl-CoA + LPA(a-13:0/0:0) => Coenzyme A + PA(a-13:0/a-13:0); catalysed by 1-acyl-sn-glycerol-3-phosphate acyltransferase epsilon (AGPAT5)
4. Cytidine triphosphate + PA(a-13:0/a-13:0) => CDP-DG(a-13:0/a-13:0) + Pyrophosphate; catalysed by Phosphatidate cytidylyltransferase 2 (CDS2); EC 2.7.7.41
5. CDP-DG(a-13:0/a-13:0) + Glycerol 3-phosphate => Cytidine monophosphate + PGP(a-13:0/a-13:0); catalysed by CDP-diacylglycerol--glycerol-3-phosphate 3-phosphatidyltransferase, mitochondrial (PGS1); EC 2.7.8.5
6. Water + PGP(a-13:0/a-13:0) => Phosphate + PG(a-13:0/a-13:0); catalysed by Phosphatidylglycerophosphatase and protein-tyrosine phosphatase 1 (PTPMT1)
7. CDP-DG(18:2(9Z,11Z)/i-24:0) + PG(a-13:0/a-13:0) => Cytidine monophosphate + CL(a-13:0/a-13:0/18:2(9Z,11Z)/i-24:0); catalysed by Cardiolipin synthase (CRLS1)

Linked pathways
Glycolysis via Dihydroxyacetone phosphate

Proteins
Phosphatidate cytidylyltransferase 2 (CDS2, O95674); Cardiolipin synthase (CRLS1, Q9UJA2); CDP-diacylglycerol--glycerol-3-phosphate 3-phosphatidyltransferase, mitochondrial (PGS1, Q32NB8); Glycerol-3-phosphate acyltransferase 1, mitochondrial (GPAM, Q9HCL2); Glycerol-3-phosphate dehydrogenase [NAD(+)], cytoplasmic (GPD1, P21695); Phosphatidylglycerophosphatase and protein-tyrosine phosphatase 1 (PTPMT1, Q8WUK0); 1-acyl-sn-glycerol-3-phosphate acyltransferase epsilon (AGPAT5, Q9NUQ2)

Metabolites
Anteisotridecanoyl-CoA; CDP-DG(18:2(9Z,11Z)/i-24:0); CDP-DG(a-13:0/a-13:0); CL(a-13:0/a-13:0/18:2(9Z,11Z)/i-24:0); Coenzyme A; Cytidine monophosphate; Cytidine triphosphate; Dihydroxyacetone phosphate; Glycerol 3-phosphate; Hydrogen Ion; LPA(a-13:0/0:0); NAD; NADH; PA(a-13:0/a-13:0); PG(a-13:0/a-13:0); PGP(a-13:0/a-13:0); Phosphate; Pyrophosphate; Water

References
PMID 16678169, PMID 21173190, PMID 22409430, PMID 18238778, PMID 16460752, PMID 24549054, PMID 7772607, PMID 14702039, PMID 17974005